Arginine and proline metabolism in Clostridium pasteurianum DSM 525 = ATCC 6013
Subsystem of KBase model GCF_000807255.1, a genome-scale metabolic model of Clostridium pasteurianum DSM 525 = ATCC 6013. It holds 16 reactions and 16 genes.
The model file names no subsystems; reactions are grouped by the subsystem or pathway that their identifiers have in BiGG, VMH, KEGG or MetaCyc, so a group may be only a fragment of its pathway.

1. N2-Acetyl-L-ornithine:2-oxoglutarate aminotransferase (rxn01637_c0), EC 2.6.1.11
   2-Oxoglutarate + N-Acetylornithine ⇌ L-Glutamate + 2-Acetamido-5-oxopentanoate  (cytosol)
   Genes: CLPA_RS02380 and CLPA_RS07990

2. ATP:L-glutamate 5-phosphotransferase (rxn00179_c0), EC 2.7.2.11
   ATP + L-Glutamate ⇌ ADP + L-Glutamyl 5-phosphate  (cytosol)
   Genes: CLPA_RS18505

3. L-glutamate-5-semialdehyde:NADP+ 5-oxidoreductase (phosphorylating) (rxn02373_c0), EC 1.2.1.41
   NADPH + H+ + L-Glutamyl 5-phosphate → NADP + Phosphate + L-Glutamate5-semialdehyde  (cytosol)
   Genes: CLPA_RS18510

4. L-glutamate 5-semialdehyde dehydratase (spontaneous) (rxn02374_c0)
   L-Glutamate5-semialdehyde → H2O + H+ + 1-Pyrroline-5-carboxylate  (cytosol)

5. L-Proline:NADP+ 5-oxidoreductase (rxn00931_c0), EC 1.5.1.2
   NADP + L-Proline ⇌ NADPH + 2 H+ + 1-Pyrroline-5-carboxylate  (cytosol)
   Genes: CLPA_RS10925 and CLPA_RS18500

6. L-Proline:NAD+ 5-oxidoreductase (rxn00929_c0), EC 1.5.1.2
   NAD + L-Proline ⇌ NADH + 2 H+ + 1-Pyrroline-5-carboxylate  (cytosol)
   Genes: CLPA_RS10925 and CLPA_RS18500

7. Acetyl-CoA:L-glutamate N-acetyltransferase (rxn00192_c0), EC 2.3.1.1
   Acetyl-CoA + L-Glutamate → CoA + H+ + N-Acetyl-L-glutamate  (cytosol)
   Genes: CLPA_RS07975

8. N2-Acetyl-L-ornithine:L-glutamate N-acetyltransferase (rxn01636_c0), EC 2.3.1.35
   L-Glutamate + N-Acetylornithine ⇌ Ornithine + N-Acetyl-L-glutamate  (cytosol)
   Genes: CLPA_RS07975

9. N2-Acetyl-L-ornithine amidohydrolase (rxn00469_c0), EC 3.5.1.14, 3.5.1.16
   H2O + N-Acetylornithine ⇌ Acetate + Ornithine  (cytosol)
   Genes: CLPA_RS01580

10. Carbamoyl-phosphate:L-ornithine carbamoyltransferase (rxn01019_c0), EC 2.1.3.3
   Ornithine + Carbamoylphosphate → Phosphate + H+ + Citrulline  (cytosol)
   Genes: CLPA_RS00710

11. L-ornithine carboxy-lyase (putrescine-forming) (rxn00470_c0), EC 4.1.1.17
   Ornithine + H+ → CO2 + Putrescine  (cytosol)

12. ATP:N-acetyl-L-glutamate 5-phosphotransferase (rxn01917_c0), EC 2.7.2.8
   ATP + N-Acetyl-L-glutamate ⇌ ADP + n-acetylglutamyl-phosphate  (cytosol)
   Genes: CLPA_RS07985 and CLPA_RS06690

13. N-acetyl-L-glutamate-5-semialdehyde:NADP+ 5-oxidoreductase (phosphrylating) (rxn02465_c0), EC 1.2.1.38
   NADPH + H+ + n-acetylglutamyl-phosphate → NADP + Phosphate + 2-Acetamido-5-oxopentanoate  (cytosol)
   Genes: CLPA_RS07980

14. L-arginine carboxy-lyase (agmatine-forming) (rxn00405_c0), EC 4.1.1.19
   L-Arginine + H+ → CO2 + Agmatine  (cytosol)
   Genes: CLPA_RS08190

15. L-Arginine amidinohydrolase (rxn00394_c0), EC 3.5.3.1
   H2O + L-Arginine → Ornithine + Urea  (cytosol)
   Genes: CLPA_RS12780

16. Urea-1-carboxylate amidohydrolase (rxn00002_c0), EC 3.5.1.54
   H2O + 3 H+ + Allophanate → 2 CO2 + 2 NH3  (cytosol)
   Genes: CLPA_RS19060 and CLPA_RS19055